Rm1021_BL225C (diCenzo-GC/S_meliloti_pSymA_swapping): genome-scale metabolic model of an organism or community that the file does not name
File Rm1021_BL225C.xml in the GitHub repository diCenzo-GC/S_meliloti_pSymA_swapping.

The model has 1828 reactions, 1531 metabolites and 1624 genes. Metabolites by compartment: cytoplasm 1263, extracellular 268.
The model file names no subsystems; reactions are grouped by the subsystem or pathway that their identifiers have in BiGG, VMH, KEGG or MetaCyc, so a group may be only a fragment of its pathway.

Subsystems (reactions, genes):
- Reactions with no subsystem: 453, 379
- Exchange and demand reactions: 292, 0
- Transport: 227, 442
- Purine metabolism: 72, 114
- Pyrimidine metabolism: 50, 41
- Porphyrin and chlorophyll metabolism: 44, 33
- Fatty acid biosynthesis: 38, 40
- Glycine, serine and threonine metabolism: 33, 61
- Arginine and proline metabolism: 31, 37
- Valine, leucine and isoleucine degradation: 25, 27
- Pentose phosphate pathway: 21, 36
- Aminoacyl-tRNA biosynthesis: 21, 22
- Glycolysis / Gluconeogenesis: 20, 36
- Glyoxylate and dicarboxylate metabolism: 19, 43
- Phenylalanine, tyrosine and tryptophan biosynthesis: 19, 20
- Fatty acid elongation: 18, 13
- Lipopolysaccharide biosynthesis: 18, 8
- Amino sugar and nucleotide sugar metabolism: 16, 26
- Alanine, aspartate and glutamate metabolism: 16, 41
- Pentose and glucuronate interconversions: 16, 24
- Galactose metabolism: 16, 25
- Histidine metabolism: 16, 30
- Cysteine and methionine metabolism: 15, 16
- Nicotinate and nicotinamide metabolism: 14, 16
- Ubiquinone and other terpenoid-quinone biosynthesis: 14, 14
- Folate biosynthesis: 13, 12
- Vitamin B6 metabolism: 12, 10
- Citrate cycle (TCA cycle): 12, 10
- Terpenoid backbone biosynthesis: 12, 6
- Pantothenate and CoA biosynthesis: 11, 12
- Starch and sucrose metabolism: 10, 9
- Pyruvate metabolism: 10, 19
- Lysine biosynthesis: 10, 8
- Riboflavin metabolism: 9, 7
- One carbon pool by folate: 9, 13
- Valine, leucine and isoleucine biosynthesis: 9, 6
- Fructose and mannose metabolism: 8, 12
- Nitrogen metabolism: 7, 17
- Streptomycin biosynthesis: 7, 16
- Methane metabolism: 7, 12
- Thiamine metabolism: 7, 10
- Benzoate degradation: 7, 13
- Glutathione metabolism: 6, 12
- Lysine degradation: 6, 8
- Phenylalanine metabolism: 6, 12
- Tyrosine metabolism: 6, 6
- Glycerophospholipid metabolism: 6, 7
- Glycerolipid metabolism: 6, 23
- Propanoate metabolism: 6, 8
- Inositol phosphate metabolism: 6, 9
- Peptidoglycan biosynthesis: 6, 4
- Carbon fixation in photosynthetic organisms: 5, 14
- Fatty Acid Degradation: 5, 15
- Ascorbate and aldarate metabolism: 5, 4
- beta-Alanine metabolism: 4, 6
- Biotin metabolism: 4, 5
- D-Glutamine and D-glutamate metabolism: 3, 3
- D-Alanine metabolism: 3, 5
- Sulfur metabolism: 3, 3
- L-idonate degradation: 3, 4
- Carotenoid biosynthesis: 3, 1
- Naphthalene degradation: 3, 1
- (aminomethyl)phosphonate degradation: 2, 2
- Butanoate metabolism: 2, 8
- Taurine and hypotaurine metabolism: 2, 4
- Phosphonate and phosphinate metabolism: 2, 3
- superpathway of chorismate metabolism: 2, 1
- Cyanoamino acid metabolism: 2, 3
- Tryptophan metabolism: 2, 3
- Synthesis and degradation of ketone bodies: 2, 3
- Butirosin and neomycin biosynthesis: 2, 2
- long-chain fatty acid activation: 2, 4
- superpathway of fatty acid biosynthesis II (plant): 2, 3
- glycerol-3-phosphate to cytochrome bo oxidase electron transfer: 2, 1
- Lipid A-core biosynthesis (E. coli K-12): 2, 0
- superoxide radicals degradation: 1, 2
- Carbon fixation pathways in prokaryotes: 1, 4
- Dioxin degradation: 1, 1
- pentose phosphate pathway (oxidative branch) I: 1, 1
- trehalose biosynthesis I: 1, 2
- choline-O-sulfate degradation: 1, 1
- superpathway of (Kdo)2-lipid A biosynthesis: 1, 2
- succinoglycan biosynthesis: 1, 2
- superpathway of trimethylamine degradation: 1, 1
- L-lysine biosynthesis I: 1, 5
- Tropane, piperidine and pyridine alkaloid biosynthesis: 1, 0
- L-valine degradation I: 1, 2
- Aminobenzoate degradation: 1, 4
- Biosynthesis of siderophore group nonribosomal peptides: 1, 2
- Selenocompound metabolism: 1, 2
- aminopropanol phosphate biosynthesis II: 1, 0
- catechol degradation to beta-ketoadipate: 1, 1
- Polycyclic aromatic hydrocarbon degradation: 1, 1
- molybdenum cofactor biosynthesis: 1, 3
- superpathway of histidine, purine, and pyrimidine biosynthesis: 1, 1
- aerobic respiration I (cytochrome c): 1, 2
- ATP biosynthesis: 1, 10
- superpathway of phospholipid biosynthesis I (bacteria): 1, 2

Biomass reaction Bulk soil biomass reaction: 0.0001 CoA + 0.0001 NADH + 0.0001 NAD + 0.0001 NADP + 0.0001 NADPH + 0.0001 Pyridoxal phosphate + 0.0001 Mg + 0.0001 fe3 + 0.0001 Fe2+ + 0.0001 K+ + 0.0001 Zn2+ + 0.017751 Peptidoglycan polymer (n subunits) + 0.0001 Ubiquinone-8 + 0.0001 GSH + 5.2742e-05 Spermidine + 0.0001 Mn2+ + 0.0001 Tetrahydrofolate + 0.0001 FAD + 0.0001 FADH2 + 0.0001 TPP + 0.012899 Phosphatidylglycerol dioctadec-11-enoyl + 0.0001 5-10-Methylenetetrahydrofolate + 0.00026356 Putrescine + 0.0001 PAN + 0.02467 Glycogen + 0.0001 Calomide + 0.0001 Co2+ + 0.0001 Folate + 0.0033073 1,2-Diacyl-sn-glycerol dioctadec-11-enoyl + 0.0001 Riboflavin + 0.043525 phosphatidylethanolamine dioctadec-11-enoyl + 0.0001 Na+ + 0.0001 BIOT + 0.0001 Holo-[carboxylase] + 0.0001 Oxidized glutathione + 0.0001 Ca2+ + 0.0071853 core oligosaccharide lipid A + 0.0027253 cardiolipin tetraoctadec-11-enoyl + 0.097369 Lecithin + 0.0033778 cpdOL + 1.0222 Poly-beta-hydroxybutyrate + 0.024919 cpdEPSLn + 0.0062297 cpdEPSHn + 0.00090612 DNA + 0.0022966 RNA + 0.00045458 Protein => Biomass + 0.02467 glycogen(n-1) + 0.017751 Peptidoglycan polymer (n-1 subunits) + 1.0222 ((R)-3-Hydroxybutanoyl)(n-2) + 0.024919 cpdEPSLn1 + 0.0062297 cpdEPSHn1

Biomass reaction Rhizosphere soil biomass reaction: 0.017751 Peptidoglycan polymer (n subunits) + 5.2742e-05 Spermidine + 0.012899 Phosphatidylglycerol dioctadec-11-enoyl + 0.00026356 Putrescine + 0.02467 Glycogen + 0.0033073 1,2-Diacyl-sn-glycerol dioctadec-11-enoyl + 0.043525 phosphatidylethanolamine dioctadec-11-enoyl + 0.0071853 core oligosaccharide lipid A + 0.0027253 cardiolipin tetraoctadec-11-enoyl + 0.097369 Lecithin + 0.0033778 cpdOL + 1.0222 Poly-beta-hydroxybutyrate + 0.049837 cpdEPSLn + 0.012459 cpdEPSHn + 0.00090612 DNA + 0.0022966 RNA + 0.00045458 Protein + 0.0008927 cpdNodF => Biomass + 0.02467 glycogen(n-1) + 0.017751 Peptidoglycan polymer (n-1 subunits) + 1.0222 ((R)-3-Hydroxybutanoyl)(n-2) + 0.049837 cpdEPSLn1 + 0.012459 cpdEPSHn1